A KEGG organism pathway
Organism: Pseudomonas sp. Y39-6 (Prokaryotes > Bacteria > other Gammaproteobacteria > Pseudomonas)
Projected from a reference pathway through KEGG orthologs, so not all of it need apply to this organism.

## Interactions and regulation (reference wiring, genes placed by orthology)
- HXW90_10845 [cheA]/HXW90_22510 [cheA] activates HXW90_10835 [cheY]/HXW90_22520 [cheY], HXW90_10875 [cheB]/HXW90_15740 [cheB]/HXW90_22505 [cheB] and HXW90_05420 [cheV] group (HXW90_05420 [cheV], HXW90_22450 [cheV], HXW90_24170 [cheV], HXW90_27270 [cheV]) by phosphorylation.
- HXW90_10875 [cheB]/HXW90_15740 [cheB]/HXW90_22505 [cheB] activates and inhibits HXW90_00635 [mcp] group (HXW90_00635 [mcp], HXW90_00945 [mcp], HXW90_01885 [mcp], HXW90_01890 [mcp], HXW90_02225 [mcp], HXW90_03030 [mcp], HXW90_03470 [mcp], HXW90_04615 [mcp], HXW90_08060 [mcp], HXW90_09890 [mcp], HXW90_10450 [mcp], HXW90_10565 [mcp], HXW90_10810 [mcp], HXW90_10830 [mcp], HXW90_10850 [mcp], HXW90_10950 [mcp], HXW90_10960 [mcp], HXW90_11765 [mcp], HXW90_13510 [mcp], HXW90_13900 [mcp], HXW90_14235 [mcp], HXW90_14840 [mcp], HXW90_15195 [mcp], HXW90_15590 [mcp], HXW90_17120 [mcp], HXW90_17920 [mcp], HXW90_19700 [mcp], HXW90_20110 [mcp], HXW90_24505 [mcp], HXW90_25130 [mcp], HXW90_25310 [mcp], HXW90_26385 [mcp], HXW90_27280 [mcp], HXW90_30425 [mcp]) and HXW90_16455 [aer]/HXW90_23275 [aer] by demethylation.
- HXW90_16455 [aer]/HXW90_23275 [aer] activates the complex of HXW90_10805 [cheW] group (HXW90_10805 [cheW], HXW90_10855 [cheW], HXW90_10860 [cheW], HXW90_22480 [cheW], HXW90_22485 [cheW]) + HXW90_10845 [cheA]/HXW90_22510 [cheA].
- HXW90_00635 [mcp] group activates the complex of HXW90_10805 [cheW] group + HXW90_10845 [cheA]/HXW90_22510 [cheA].
- HXW90_10835 [cheY]/HXW90_22520 [cheY] acts indirectly on the complex of fliN + fliM + fliG.
- HXW90_10835 [cheY]/HXW90_22520 [cheY] dissociates from HXW90_10785 [cheC].
- HXW90_10785 [cheC] binds HXW90_10870 [cheD].
- HXW90_10870 [cheD] activates HXW90_00635 [mcp] group and HXW90_16455 [aer]/HXW90_23275 [aer].
- The complex of fliN + fliM + fliG acts indirectly on the complex of motA/HXW90_22500 [motA] + motB/motD.
- HXW90_10865 [cheR]/HXW90_15745 [cheR]/HXW90_24165 [cheR] activates and inhibits HXW90_00635 [mcp] group and HXW90_16455 [aer]/HXW90_23275 [aer] by methylation.
- HXW90_22515 [cheZ] inhibits HXW90_10835 [cheY]/HXW90_22520 [cheY] by dephosphorylation.
- fliN inhibits HXW90_10835 [cheY]/HXW90_22520 [cheY] by dephosphorylation.
- D-Ribose activates HXW90_14805 [rbsB]/HXW90_21100 [rbsB].
- Dipeptide activates HXW90_04745 [dppA] group (HXW90_04745 [dppA], HXW90_04755 [dppA], HXW90_04760 [dppA], HXW90_04765 [dppA], HXW90_30540 [dppA]).

## Genes
- HXW90_00635: methyl-accepting chemotaxis protein [K03406]
- HXW90_00945: methyl-accepting chemotaxis protein [K03406]
- HXW90_01885: methyl-accepting chemotaxis protein [K03406]
- HXW90_01890: methyl-accepting chemotaxis protein [K03406]
- HXW90_02225: methyl-accepting chemotaxis protein [K03406]
- HXW90_03030: methyl-accepting chemotaxis protein [K03406]
- HXW90_03470: methyl-accepting chemotaxis protein [K03406]
- HXW90_04615: HAMP domain-containing protein [K03406]
- HXW90_08060: methyl-accepting chemotaxis protein [K03406]
- HXW90_09890: methyl-accepting chemotaxis protein [K03406]
- HXW90_10450: cache domain-containing protein [K03406]
- HXW90_10565: methyl-accepting chemotaxis protein [K03406]
- HXW90_10810: MCP four helix bundle domain-containing protein [K03406]
- HXW90_10830: methyl-accepting chemotaxis protein [K03406]
- HXW90_10850: MCP four helix bundle domain-containing protein [K03406]
- HXW90_10950: methyl-accepting chemotaxis protein [K03406]
- HXW90_10960: cache domain-containing protein [K03406]
- HXW90_11765: methyl-accepting chemotaxis protein [K03406]
- HXW90_13510: methyl-accepting chemotaxis protein [K03406]
- HXW90_13900: methyl-accepting chemotaxis protein [K03406]
- HXW90_14235: methyl-accepting chemotaxis protein [K03406]
- HXW90_14840: PAS domain S-box protein [K03406]
- HXW90_15195: methyl-accepting chemotaxis protein [K03406]
- HXW90_15590: methyl-accepting chemotaxis protein [K03406]
- HXW90_17120: methyl-accepting chemotaxis protein [K03406]
- HXW90_17920: methyl-accepting chemotaxis protein [K03406]
- HXW90_19700: methyl-accepting chemotaxis protein [K03406]
- HXW90_20110: methyl-accepting chemotaxis protein [K03406]
- HXW90_24505: methyl-accepting chemotaxis protein [K03406]
- HXW90_25130: methyl-accepting chemotaxis protein [K03406]
- HXW90_25310: methyl-accepting chemotaxis protein [K03406]
- HXW90_26385: methyl-accepting chemotaxis protein [K03406]
- HXW90_27280: HAMP domain-containing protein [K03406]
- HXW90_30425: methyl-accepting chemotaxis protein [K03406]
- HXW90_16455: methyl-accepting chemotaxis protein [K03776]
- HXW90_23275: methyl-accepting chemotaxis protein [K03776]
- HXW90_14805: ABC transporter substrate-binding protein [K10439]
- HXW90_21100: sugar ABC transporter substrate-binding protein [K10439]
- HXW90_04745: ABC transporter substrate-binding protein [K12368]
- HXW90_04755: ABC transporter substrate-binding protein [K12368]
- HXW90_04760: ABC transporter substrate-binding protein [K12368]
- HXW90_04765: ABC transporter substrate-binding protein [K12368]
- HXW90_30540: ABC transporter substrate-binding protein [K12368]
- HXW90_10845: chemotaxis protein CheA [K03407; EC 2.7.13.3]
- HXW90_22510: chemotaxis protein CheA [K03407; EC 2.7.13.3]
- HXW90_10805: purine-binding chemotaxis protein CheW [K03408]
- HXW90_10855: purine-binding chemotaxis protein CheW [K03408]
- HXW90_10860: purine-binding chemotaxis protein CheW [K03408]
- HXW90_22480: chemotaxis protein CheW [K03408]
- HXW90_22485: CheW domain-containing protein [K03408]
- HXW90_10835: response regulator [K03413]
- HXW90_22520: chemotaxis response regulator CheY [K03413]
- HXW90_10785: chemotaxis protein CheC [K03410]
- HXW90_22515: protein phosphatase CheZ [K03414]
- HXW90_10875: chemotaxis response regulator protein-glutamate methylesterase [K03412; EC 3.1.1.61, 3.5.1.44]
- HXW90_15740: chemotaxis protein CheB [K03412; EC 3.1.1.61, 3.5.1.44]
- HXW90_22505: chemotaxis response regulator protein-glutamate methylesterase [K03412; EC 3.1.1.61, 3.5.1.44]
- HXW90_05420: chemotaxis protein CheV [K03415]
- HXW90_22450: chemotaxis protein CheV [K03415]
- HXW90_24170: chemotaxis protein CheV [K03415]
- HXW90_27270: chemotaxis protein CheV [K03415]
- HXW90_10870: chemotaxis protein CheD [K03411; EC 3.5.1.44]
- HXW90_10865: protein-glutamate O-methyltransferase CheR [K00575; EC 2.1.1.80]
- HXW90_15745: protein-glutamate O-methyltransferase CheR [K00575; EC 2.1.1.80]
- HXW90_24165: protein-glutamate O-methyltransferase CheR [K00575; EC 2.1.1.80]
- fliG (HXW90_22635): (GenBank) flagellar motor switch protein FliG [K02410]
- fliM (HXW90_22590): (GenBank) flagellar motor switch protein FliM [K02416]
- fliN (HXW90_22585): (GenBank) flagellar motor switch protein FliN [K02417]
- motA (HXW90_02500): (GenBank) flagellar motor stator protein MotA [K02556]
- HXW90_22500: flagellar motor protein [K02556]
- motB (HXW90_02505): (GenBank) flagellar motor protein MotB [K02557]
- motD (HXW90_22495): (GenBank) flagellar motor protein MotD [K02557]

Name of this pathway: Bacterial chemotaxis - Pseudomonas sp. Y39-6
KEGG pathway psyq02030
Class: Cellular Processes > Cell motility

Chemotaxis is the process by which cells sense chemical gradients in their environment and then move towards more favorable conditions. In chemotaxis, events at the receptors control autophosphorylation of the CheA histidine kinase, and the phosphohistidine is the substrate for the response regulator CheY, which catalyzes the transfer of the phosphoryl group to a conserved aspartate. The resulting CheY-P can interact with the switch mechanism in the motor. This interaction causes a change in behavior, such as in direction or speed of rotation of flagella.
